One subsystem of AGORA2 Enterococcus faecium UAA719, a genome-scale metabolic model of Enterococcus faecium UAA719, version 2.01: 112 reactions and 20 genes.

reaction | equation | compartment | EC | gene rule | PMID
14-methyl-hexa-decanoyl-ACP[acyl-carrier-protein] transferase | 14-methyl-hexa-decanoyl-ACP + CoA ⇌ acyl carrier protein + fa12coa,Anteiso-C17:0 CoA Anteisoheptadecanoyl-CoA | cytosol | 2.3.1.180 | SK7_RS05050 or SK7_RS14460 | -
2-methylbutanoyl-CoA[acyl-carrier-protein] transferase | 2-methylbutanoyl-CoA(4-) + acyl carrier protein ⇌ 2-methylbutanoyl-ACP,2-methylbutyryl-ACP + CoA | cytosol | 2.3.1.180 | SK7_RS14460 or SK7_RS05050 | -
12-methyl-tetra-decanoyl-ACP[acyl-carrier-protein] transferase | 12-methyl-tetra-decanoyl-ACP + CoA ⇌ acyl carrier protein + fa4coa,Anteiso-C15:0 CoA Anteisopentadecanoyl-CoA | cytosol | 2.3.1.180 | SK7_RS05050 or SK7_RS14460 | -
2-methylpropionyl-CoA[acyl-carrier-protein] transferase | acyl carrier protein + isobutyryl-CoA(4-) ⇌ 2-methylpropionyl-ACP,isobutyryl-ACP + CoA | cytosol | 2.3.1.180 | SK7_RS14460 or SK7_RS05050 | -
14-methyl-pentadecanoyl-ACP[acyl-carrier-protein] transferase | 14-methyl-pentadecanoyl-ACP + CoA ⇌ acyl carrier protein + fa6coa,Iso-C16:0 CoA Isohexadecanoyl-CoA | cytosol | 2.3.1.180 | SK7_RS14460 or SK7_RS05050 | -
15-methyl-hexa-decanoyl-ACP[acyl-carrier-protein] transferase | 15-methyl-hexa-decanoyl-ACP + CoA ⇌ acyl carrier protein + fa11coa, Iso-C17:0 CoA Isoheptadecanoyl-CoA | cytosol | 2.3.1.180 | SK7_RS05050 or SK7_RS14460 | -
13-methyl-tetra-decanoyl-ACP[acyl-carrier-protein] transferase | 13-methyl-tetra-decanoyl-ACP + CoA ⇌ acyl carrier protein + fa3coa,Iso-C15:0 CoA Isopentadecanoyl-CoA | cytosol | 2.3.1.180 | SK7_RS05050 or SK7_RS14460 | -
12-methyl-tridecanoyl-ACP[acyl-carrier-protein] transferase | 12-methyl-tridecanoyl-ACP + CoA ⇌ acyl carrier protein + fa1coa,Iso-C14:0 CoA Isotetradecanoyl-CoA | cytosol | 2.3.1.180 | SK7_RS14460 or SK7_RS05050 | -
3-methylbutanoyl-CoA[acyl-carrier-protein] transferase | acyl carrier protein + Isovaleryl-CoA ⇌ 3-methylbutanoyl-ACP,isovaleryl-ACP + CoA | cytosol | 2.3.1.180 | SK7_RS05050 or SK7_RS14460 | -
hexadecanoyl-ACP[acyl-carrier-protein] transferase | CoA + Palmitoyl-ACP (n-C16:0ACP) ⇌ acyl carrier protein + Palmitoyl-CoA (n-C16:0CoA) | cytosol | 2.3.1.180 | SK7_RS05050 or SK7_RS14460 | -
stearyl-ACP[acyl-carrier-protein] transferase | CoA + Octadecanoyl-ACP (n-C18:0ACP) ⇌ acyl carrier protein + Stearoyl-CoA (n-C18:0CoA) | cytosol | 2.3.1.180 | SK7_RS05050 or SK7_RS14460 | -
tetradecanoyl-ACP[acyl-carrier-protein] transferase | CoA + Myristoyl-ACP (n-C14:0ACP) ⇌ acyl carrier protein + Tetradecanoyl-CoA (n-C14:0CoA) | cytosol | 2.3.1.180 | SK7_RS14460 or SK7_RS05050 | -
myristoyl-1-acylglycerol-3-phosphate O-acyltransferase | 1-tetradecanoyl-sn-glycerol 3-phosphate + Tetradecanoyl-CoA (n-C14:0CoA) → CoA + 1,2-ditetradecanoyl-sn-glycerol 3-phosphate | cytosol | 2.3.1.51 | SK7_RS11435 | -
CDP-diacylglycerol synthetase (n-C14:0) | CTP + H+ + 1,2-ditetradecanoyl-sn-glycerol 3-phosphate → CDP-1,2-ditetradecanoylglycerol + Diphosphate | cytosol | 2.7.7.41 | SK7_RS08075 | -
Phosphatidylglycerol synthase (n-C14:0) | CDP-1,2-ditetradecanoylglycerol + Glycerol 3-phosphate → CMP + H+ + Phosphatidylglycerophosphate (ditetradecanoyl, n-C14:0) | cytosol | 2.7.8.5 | SK7_RS15800 or SK7_RS05225 | -
stearoyl-1-acylglycerol-3-phosphate O-acyltransferase | 1-octadecanoyl-sn-glycerol 3-phosphate + Stearoyl-CoA (n-C18:0CoA) → CoA + 1,2-dioctadecanoyl-sn-glycerol 3-phosphate | cytosol | 2.3.1.51 | SK7_RS11435 | -
CDP-diacylglycerol synthetase (n-C18:0) | CTP + H+ + 1,2-dioctadecanoyl-sn-glycerol 3-phosphate → CDP-1,2-dioctadecanoylglycerol + Diphosphate | cytosol | 2.7.7.41 | SK7_RS08075 | -
Phosphatidylglycerol synthase (n-C18:0) | CDP-1,2-dioctadecanoylglycerol + Glycerol 3-phosphate → CMP + H+ + Phosphatidylglycerophosphate (dioctadecanoyl, n-C18:0) | cytosol | 2.7.8.5 | SK7_RS15800 or SK7_RS05225 | -
phosphatidylglycerol phosphate phosphatase (n-C18:0) | H2O + Phosphatidylglycerophosphate (dioctadecanoyl, n-C18:0) → Phosphatidylglycerol (dioctadecanoyl, n-C18:0) + phosphate | cytosol | 3.1.3.27 | - | -
stearoyl-cardiolipin synthase | 2 Phosphatidylglycerol (dioctadecanoyl, n-C18:0) ⇌ cardiolipin (tetraoctadecanoyl, n-C18:0) + Glycerol | cytosol | 2.7.8.- | SK7_RS12765 or SK7_RS07510 | -
myristoyl-cardiolipin synthase | 2 Phosphatidylglycerol (ditetradecanoyl, n-C14:0) ⇌ cardiolipin (tetratetradecanoyl, n-C14:0) + Glycerol | cytosol | 2.7.8.- | SK7_RS07510 or SK7_RS12765 | -
palmitoyl-cardiolipin synthase | 2 Phosphatidylglycerol (dihexadecanoyl, n-C16:0) ⇌ cardiolipin (tetrahexadecanoyl, n-C16:0) + Glycerol | cytosol | 2.7.8.- | SK7_RS12765 or SK7_RS07510 | -
anteisopentadecanoyl-cardiolipin synthase | 2 Phosphatidylglycerol (12-methyl-tetradecanoyl, anteiso-C15) ⇌ cardiolipin (12-methyl-tetradecanoyl, anteiso-C15) + Glycerol | cytosol | 2.7.8.- | SK7_RS12765 or SK7_RS07510 | -
anteisoheptadecanoyl-cardiolipin synthase | 2 Phosphatidylglycerol (14-methyl-hexadecanoyl, anteiso-C17) ⇌ cardiolipin (14-methyl-hexadecanoyl, anteiso-C17) + Glycerol | cytosol | 2.7.8.- | SK7_RS07510 or SK7_RS12765 | -
isotetradecanoyl-cardiolipin synthase | 2 Phosphatidylglycerol (12-methyltridecanoyl, iso-C14) ⇌ cardiolipin (12-methyl-tridecanoyl, iso-C14) + Glycerol | cytosol | 2.7.8.- | SK7_RS12765 or SK7_RS07510 | -
isopentadecanoyl-cardiolipin synthase | 2 Phosphatidylglycerol (13-methyltetradecanoyl, iso-C15) ⇌ cardiolipin (13-methyl-tetradecanoyl, iso-C15) + Glycerol | cytosol | 2.7.8.- | SK7_RS12765 or SK7_RS07510 | -
isohexadecanoyl-cardiolipin synthase | 2 Phosphatidylglycerol (14-methylpentadecanoyl, iso-C16) ⇌ cardiolipin (14-methyl-pentadecanoyl, iso-C16) + Glycerol | cytosol | 2.7.8.- | SK7_RS12765 or SK7_RS07510 | -
isoheptadecanoyl-cardiolipin synthase | 2 Phosphatidylglycerol (15-methyl-hexadecanoyl, iso-C17) ⇌ cardiolipin (15-methyl-hexadecanoyl, iso-C17) + Glycerol | cytosol | 2.7.8.- | SK7_RS07510 or SK7_RS12765 | -
Glycerol dehydrogenase | Glycerol + NAD+ → glycerone + H+ + NADH | cytosol | 1.1.1.6 | SK7_RS10385 or SK7_RS08865 | -
Glycerol Kinase | ATP + Glycerol → ADP + Glycerol 3-phosphate + H+ | cytosol | 2.7.1.30 | SK7_RS05205 | -
glycerol-3-phosphate acyltransferase (C12:0) | Dodecanoyl-ACP (n-C12:0ACP) + Glycerol 3-phosphate → 1-acyl-sn-glycerol 3-phosphate(2-) + acyl carrier protein | cytosol | 2.3.1.15 | SK7_RS07155 and SK7_RS04110 | -
1-tetradecanoyl-sn-glycerol 3-phosphate O-acyltransferase (n-C12:0) | 1-acyl-sn-glycerol 3-phosphate(2-) + Dodecanoyl-ACP (n-C12:0ACP) → acyl carrier protein + 1,2-didodecanoyl-sn-glycerol 3-phosphate | cytosol | 2.3.1.51 | SK7_RS11435 | -
CDP-diacylglycerol synthetase (n-C12:0) | CTP + H+ + 1,2-didodecanoyl-sn-glycerol 3-phosphate → CDP-1,2-didodecanoylglycerol + Diphosphate | cytosol | 2.7.7.41 | SK7_RS08075 | -
Phosphatidylglycerol synthase (n-C12:0) | CDP-1,2-didodecanoylglycerol + Glycerol 3-phosphate → CMP + H+ + Phosphatidylglycerophosphate (didodecanoyl, n-C12:0) | cytosol | 2.7.8.5 | SK7_RS05225 or SK7_RS15800 | -
glycerol-3-phosphate acyltransferase (C14:0) | Glycerol 3-phosphate + Myristoyl-ACP (n-C14:0ACP) → 1-tetradecanoyl-sn-glycerol 3-phosphate + acyl carrier protein | cytosol | 2.3.1.15 | SK7_RS07155 and SK7_RS04110 | -
1-tetradecanoyl-sn-glycerol 3-phosphate O-acyltransferase (n-C14:0) | 1-tetradecanoyl-sn-glycerol 3-phosphate + Myristoyl-ACP (n-C14:0ACP) → acyl carrier protein + 1,2-ditetradecanoyl-sn-glycerol 3-phosphate | cytosol | 2.3.1.51 | SK7_RS11435 | -
glycerol-3-phosphate acyltransferase (C14:1) | Glycerol 3-phosphate + cis-tetradec-7-enoyl-[acyl-carrier protein] (n-C14:1) → 1-tetradec-7-enoyl-sn-glycerol 3-phosphate + acyl carrier protein | cytosol | 2.3.1.15 | SK7_RS04110 and SK7_RS07155 | -
1-tetradec-7-enoyl-sn-glycerol 3-phosphate O-acyltransferase (n-C14:1) | 1-tetradec-7-enoyl-sn-glycerol 3-phosphate + cis-tetradec-7-enoyl-[acyl-carrier protein] (n-C14:1) → acyl carrier protein + 1,2-ditetradec-7-enoyl-sn-glycerol 3-phosphate | cytosol | 2.3.1.51 | SK7_RS11435 | -
CDP-diacylglycerol synthetase (n-C14:1) | CTP + H+ + 1,2-ditetradec-7-enoyl-sn-glycerol 3-phosphate → CDP-1,2-ditetradec-7-enoylglycerol + Diphosphate | cytosol | 2.7.7.41 | SK7_RS08075 | -
Phosphatidylglycerol synthase (n-C14:1) | CDP-1,2-ditetradec-7-enoylglycerol + Glycerol 3-phosphate → CMP + H+ + Phosphatidylglycerophosphate (ditetradec-7-enoyl, n-C14:1) | cytosol | 2.7.8.5 | SK7_RS15800 or SK7_RS05225 | -
glycerol-3-phosphate acyltransferase (C16:0) | Glycerol 3-phosphate + Palmitoyl-ACP (n-C16:0ACP) → 1-hexadecanoyl-sn-glycerol 3-phosphate + acyl carrier protein | cytosol | 2.3.1.15 | SK7_RS07155 and SK7_RS04110 | -
palmitoyl-1-acylglycerol-3-phosphate O-acyltransferase | 1-hexadecanoyl-sn-glycerol 3-phosphate + Palmitoyl-CoA (n-C16:0CoA) → CoA + 1,2-dihexadecanoyl-sn-glycerol 3-phosphate | cytosol | 2.3.1.51 | SK7_RS11435 | -
CDP-diacylglycerol synthetase (n-C16:0) | CTP + H+ + 1,2-dihexadecanoyl-sn-glycerol 3-phosphate → CDP-1,2-dihexadecanoylglycerol + Diphosphate | cytosol | 2.7.7.41 | SK7_RS08075 | -
Phosphatidylglycerol synthase (n-C16:0) | CDP-1,2-dihexadecanoylglycerol + Glycerol 3-phosphate → CMP + H+ + Phosphatidylglycerophosphate (dihexadecanoyl, n-C16:0) | cytosol | 2.7.8.5 | SK7_RS15800 or SK7_RS05225 | -
1-hexadecanoyl-sn-glycerol 3-phosphate O-acyltransferase (n-C16:0) | 1-hexadecanoyl-sn-glycerol 3-phosphate + Palmitoyl-ACP (n-C16:0ACP) → acyl carrier protein + 1,2-dihexadecanoyl-sn-glycerol 3-phosphate | cytosol | 2.3.1.51 | SK7_RS11435 | -
glycerol-3-phosphate acyltransferase (C16:1) | Glycerol 3-phosphate + cis-hexadec-9-enoyl-[acyl-carrier protein] (n-C16:1) → 1-hexadec-9-enoyl-sn-glycerol 3-phosphate + acyl carrier protein | cytosol | 2.3.1.15 | SK7_RS04110 and SK7_RS07155 | -
1-hexadec-7-enoyl-sn-glycerol 3-phosphate O-acyltransferase (n-C16:1) | 1-hexadec-9-enoyl-sn-glycerol 3-phosphate + cis-hexadec-9-enoyl-[acyl-carrier protein] (n-C16:1) → acyl carrier protein + 1,2-dihexadec-9-enoyl-sn-glycerol 3-phosphate | cytosol | 2.3.1.51 | SK7_RS11435 | -
CDP-diacylglycerol synthetase (n-C16:1) | CTP + H+ + 1,2-dihexadec-9-enoyl-sn-glycerol 3-phosphate → CDP-1,2-dihexadec-9-enoylglycerol + Diphosphate | cytosol | 2.7.7.41 | SK7_RS08075 | -
Phosphatidylglycerol synthase (n-C16:1) | CDP-1,2-dihexadec-9-enoylglycerol + Glycerol 3-phosphate → CMP + H+ + Phosphatidylglycerophosphate (dihexadec-9-enoyl, n-C16:1) | cytosol | 2.7.8.5 | SK7_RS15800 or SK7_RS05225 | -
glycerol-3-phosphate acyltransferase (C18:0) | Glycerol 3-phosphate + Octadecanoyl-ACP (n-C18:0ACP) → 1-octadecanoyl-sn-glycerol 3-phosphate + acyl carrier protein | cytosol | 2.3.1.15 | SK7_RS07155 and SK7_RS04110 | -
1-octadecanoyl-sn-glycerol 3-phosphate O-acyltransferase (n-C18:0) | 1-octadecanoyl-sn-glycerol 3-phosphate + Octadecanoyl-ACP (n-C18:0ACP) → acyl carrier protein + 1,2-dioctadecanoyl-sn-glycerol 3-phosphate | cytosol | 2.3.1.51 | SK7_RS11435 | -
glycerol-3-phosphate acyltransferase (C18:1) | Glycerol 3-phosphate + cis-octadec-11-enoyl-[acyl-carrier protein] (n-C18:1) → 1-octadec-11-enoyl-sn-glycerol 3-phosphate + acyl carrier protein | cytosol | 2.3.1.15 | SK7_RS04110 and SK7_RS07155 | -
1-octadec-7-enoyl-sn-glycerol 3-phosphate O-acyltransferase (n-C18:1) | 1-octadec-11-enoyl-sn-glycerol 3-phosphate + cis-octadec-11-enoyl-[acyl-carrier protein] (n-C18:1) → acyl carrier protein + 1,2-dioctadec-11-enoyl-sn-glycerol 3-phosphate | cytosol | 2.3.1.51 | SK7_RS11435 | -
CDP-diacylglycerol synthetase (n-C18:1) | CTP + H+ + 1,2-dioctadec-11-enoyl-sn-glycerol 3-phosphate → CDP-1,2-dioctadec-11-enoylglycerol + Diphosphate | cytosol | 2.7.7.41 | SK7_RS08075 | -
Phosphatidylglycerol synthase (n-C18:1) | CDP-1,2-dioctadec-11-enoylglycerol + Glycerol 3-phosphate → CMP + H+ + Phosphatidylglycerophosphate (dioctadec-11-enoyl, n-C18:1) | cytosol | 2.7.8.5 | SK7_RS15800 or SK7_RS05225 | -
anteisopentadecanoyl-glycerol-3-phosphate O-acyltransferase | fa4coa,Anteiso-C15:0 CoA Anteisopentadecanoyl-CoA + Glycerol 3-phosphate + H+ → 1-anteisopentadecanoyl-sn-glycerol 3-phosphate (12-methyl-tetradecanoyl, anteiso-C15) + CoA | cytosol | 2.3.1.15 | SK7_RS07155 and SK7_RS04110 | -
anteisopentadecanoyl-1-acylglycerol-3-phosphate O-acyltransferase | 1-anteisopentadecanoyl-sn-glycerol 3-phosphate (12-methyl-tetradecanoyl, anteiso-C15) + fa4coa,Anteiso-C15:0 CoA Anteisopentadecanoyl-CoA → CoA + H+ + 1,2-dianteisopentadecanoyl-sn-glycerol 3-phosphate (12-methyl-tetradecanoyl, anteiso-C15) | cytosol | 2.3.1.51 | SK7_RS11435 | -
anteisopentadecanoyl-phosphatidate cytidylyltransferase | CTP + H+ + 1,2-dianteisopentadecanoyl-sn-glycerol 3-phosphate (12-methyl-tetradecanoyl, anteiso-C15) → CDP-1,2-dianteisopentadecanoylglycerol (12-methyl-tetradecanoyl, anteiso-C15) + Diphosphate | cytosol | 2.7.7.41 | SK7_RS08075 | -
anteisopentadecanoyl-CDPdiacylglycerolsn-glycerol-3-phosphate 3-phosphatidyltransferase | CDP-1,2-dianteisopentadecanoylglycerol (12-methyl-tetradecanoyl, anteiso-C15) + Glycerol 3-phosphate → CMP + H+ + Phosphatidylglycerophosphate (12-methyl-tetradecanoyl, anteiso-C15) | cytosol | 2.7.8.5 | SK7_RS05225 or SK7_RS15800 | -
anteisoheptadecanoyl-glycerol-3-phosphate O-acyltransferase | fa12coa,Anteiso-C17:0 CoA Anteisoheptadecanoyl-CoA + Glycerol 3-phosphate → 1-anteisoheptadecanoyl-sn-glycerol 3-phosphate (14-methyl-hexadecanoyl, anteiso-C17) + CoA | cytosol | 2.3.1.15 | SK7_RS04110 and SK7_RS07155 | -
anteisoheptadecanoyl-1-acylglycerol-3-phosphate O-acyltransferase | 1-anteisoheptadecanoyl-sn-glycerol 3-phosphate (14-methyl-hexadecanoyl, anteiso-C17) + fa12coa,Anteiso-C17:0 CoA Anteisoheptadecanoyl-CoA → CoA + 1,2-dianteisoheptadecanoyl-sn-glycerol 3-phosphate (14-methyl-hexadecanoyl, anteiso-C17) | cytosol | 2.3.1.51 | SK7_RS11435 | -
anteisoheptadecanoyl-phosphatidate cytidylyltransferase | CTP + H+ + 1,2-dianteisoheptadecanoyl-sn-glycerol 3-phosphate (14-methyl-hexadecanoyl, anteiso-C17) → CDP-1,2-dianteisoheptadecanoylglycerol (14-methyl-hexadecanoyl, anteiso-C17) + Diphosphate | cytosol | 2.7.7.41 | SK7_RS08075 | -
anteisoheptadecanoyl-CDPdiacylglycerolsn-glycerol-3-phosphate 3-phosphatidyltransferase | CDP-1,2-dianteisoheptadecanoylglycerol (14-methyl-hexadecanoyl, anteiso-C17) + Glycerol 3-phosphate → CMP + H+ + Phosphatidylglycerophosphate (14-methyl-hexadecanoyl, anteiso-C17) | cytosol | 2.7.8.5 | SK7_RS15800 or SK7_RS05225 | -
anteisoheptadecanoyl-Phosphatidylglycerophosphate phosphohydrolase | H2O + Phosphatidylglycerophosphate (14-methyl-hexadecanoyl, anteiso-C17) → Phosphatidylglycerol (14-methyl-hexadecanoyl, anteiso-C17) + phosphate | cytosol | 3.1.3.27 | - | -
anteisoheptadecanoyl-CDPdiacylglycerol-serine O-phosphatidyltransferase | CDP-1,2-dianteisoheptadecanoylglycerol (14-methyl-hexadecanoyl, anteiso-C17) + L-serine → CMP + H+ + Phosphatidylserine (14-methyl-hexadecanoyl, anteiso-C17) | cytosol | 2.7.8.8 | - | -
anteisoheptadecanoyl-phosphatidylserine decarboxylase | H+ + Phosphatidylserine (14-methyl-hexadecanoyl, anteiso-C17) → CO2 + Phosphatidylethanolamine (14-methyl-hexadecanoyl, anteiso-C17) | cytosol | 4.1.1.65 | - | -
anteisoheptadecanoyl-phosphatidic acid phosphatase | H2O + 1,2-dianteisoheptadecanoyl-sn-glycerol 3-phosphate (14-methyl-hexadecanoyl, anteiso-C17) → 1,2-Dianteisoheptadecanoyl-sn-glycerol + phosphate | cytosol | 3.1.3.4 | - | -
anteisoheptadecanoyl-UDP-glucosyltransferase (monoglucosyl) | 1,2-Dianteisoheptadecanoyl-sn-glycerol + UDPglucose ⇌ H+ + Monoglucosyl-1,2 dianteisoheptadecanoylglycerol + UDP | cytosol | - | - | -
anteisoheptadecanoyl-UDP-glucosyltransferase (diglucosyl) | Monoglucosyl-1,2 dianteisoheptadecanoylglycerol + UDPglucose ⇌ Diglucosyl-1,2 dianteisoheptadecanoylglycerol + H+ + UDP | cytosol | - | - | -
anteisoheptadecanoyl-Diacylglycerol kinase | 1,2-Dianteisoheptadecanoyl-sn-glycerol + ATP → ADP + H+ + 1,2-dianteisoheptadecanoyl-sn-glycerol 3-phosphate (14-methyl-hexadecanoyl, anteiso-C17) | cytosol | 2.7.1.107 | SK7_RS12545 | -
isotetradecanoyl-glycerol-3-phosphate O-acyltransferase | Glycerol 3-phosphate + H+ + fa1coa,Iso-C14:0 CoA Isotetradecanoyl-CoA → 1-isotetradecanoyl-sn-glycerol 3-phosphate (12-methyl-tridecanoyl, iso-C14) + CoA | cytosol | 2.3.1.15 | SK7_RS07155 and SK7_RS04110 | -
isotetradecanoyl-1-acylglycerol-3-phosphate O-acyltransferase | 1-isotetradecanoyl-sn-glycerol 3-phosphate (12-methyl-tridecanoyl, iso-C14) + fa1coa,Iso-C14:0 CoA Isotetradecanoyl-CoA → CoA + H+ + 1,2-diisotetradecanoyl-sn-glycerol 3-phosphate (12-methyl-tridecanoyl, iso-C14) | cytosol | 2.3.1.51 | SK7_RS11435 | -
isotetradecanoyl-phosphatidate cytidylyltransferase | CTP + H+ + 1,2-diisotetradecanoyl-sn-glycerol 3-phosphate (12-methyl-tridecanoyl, iso-C14) → CDP-1,2-diisotetradecanoylglycerol (12-methyl-tridecanoyl, iso-C14) + Diphosphate | cytosol | 2.7.7.41 | SK7_RS08075 | -
isotetradecanoyl-CDPdiacylglycerolsn-glycerol-3-phosphate 3-phosphatidyltransferase | CDP-1,2-diisotetradecanoylglycerol (12-methyl-tridecanoyl, iso-C14) + Glycerol 3-phosphate → CMP + H+ + Phosphatidylglycerophosphate (12-methyltridecanoyl, iso-C14) | cytosol | 2.7.8.5 | SK7_RS15800 or SK7_RS05225 | -
isopentadecanoyl-glycerol-3-phosphate O-acyltransferase | Glycerol 3-phosphate + H+ + fa3coa,Iso-C15:0 CoA Isopentadecanoyl-CoA → 1-isopentadecanoyl-sn-glycerol 3-phosphate (13-methyl-tetradecanoyl, iso-C15) + CoA | cytosol | 2.3.1.15 | SK7_RS04110 and SK7_RS07155 | -
isopentadecanoyl-1-acylglycerol-3-phosphate O-acyltransferase | 1-isopentadecanoyl-sn-glycerol 3-phosphate (13-methyl-tetradecanoyl, iso-C15) + fa3coa,Iso-C15:0 CoA Isopentadecanoyl-CoA → CoA + H+ + 1,2-diisopentadecanoyl-sn-glycerol 3-phosphate (13-methyl-tetradecanoyl, iso-C15) | cytosol | 2.3.1.51 | SK7_RS11435 | -
isopentadecanoyl-phosphatidate cytidylyltransferase | CTP + H+ + 1,2-diisopentadecanoyl-sn-glycerol 3-phosphate (13-methyl-tetradecanoyl, iso-C15) → CDP-1,2-diisopentadecanoylglycerol (13-methyl-tetradecanoyl, iso-C15) + Diphosphate | cytosol | 2.7.7.41 | SK7_RS08075 | -
isopentadecanoyl-CDPdiacylglycerolsn-glycerol-3-phosphate 3-phosphatidyltransferase | CDP-1,2-diisopentadecanoylglycerol (13-methyl-tetradecanoyl, iso-C15) + Glycerol 3-phosphate → CMP + H+ + Phosphatidylglycerophosphate (13-methyltetradecanoyl, iso-C15) | cytosol | 2.7.8.5 | SK7_RS05225 or SK7_RS15800 | -
isohexadecanoyl-glycerol-3-phosphate O-acyltransferase | Glycerol 3-phosphate + H+ + fa6coa,Iso-C16:0 CoA Isohexadecanoyl-CoA → 1-isohexadecanoyl-sn-glycerol 3-phosphate (14-methyl-pentadecanoyl, iso-C16) + CoA | cytosol | 2.3.1.15 | SK7_RS07155 and SK7_RS04110 | -
isohexadecanoyl-1-acylglycerol-3-phosphate O-acyltransferase | 1-isohexadecanoyl-sn-glycerol 3-phosphate (14-methyl-pentadecanoyl, iso-C16) + fa6coa,Iso-C16:0 CoA Isohexadecanoyl-CoA → CoA + H+ + 1,2-diisohexadecanoyl-sn-glycerol 3-phosphate (14-methyl-pentadecanoyl, iso-C16) | cytosol | 2.3.1.51 | SK7_RS11435 | -
isohexadecanoyl-phosphatidate cytidylyltransferase | CTP + H+ + 1,2-diisohexadecanoyl-sn-glycerol 3-phosphate (14-methyl-pentadecanoyl, iso-C16) → CDP-1,2-diisohexadecanoylglycerol (14-methyl-pentadecanoyl, iso-C16) + Diphosphate | cytosol | 2.7.7.41 | SK7_RS08075 | -
isohexadecanoyl-CDPdiacylglycerolsn-glycerol-3-phosphate 3-phosphatidyltransferase | CDP-1,2-diisohexadecanoylglycerol (14-methyl-pentadecanoyl, iso-C16) + Glycerol 3-phosphate → CMP + H+ + Phosphatidylglycerophosphate (14-methylpentadecanoyl, iso-C16) | cytosol | 2.7.8.5 | SK7_RS05225 or SK7_RS15800 | -
isoheptadecanoyl-glycerol-3-phosphate O-acyltransferase | Glycerol 3-phosphate + fa11coa, Iso-C17:0 CoA Isoheptadecanoyl-CoA → 1-isoheptadecanoyl-sn-glycerol 3-phosphate (15-methyl-hexadecanoyl, iso-C17) + CoA | cytosol | 2.3.1.15 | SK7_RS07155 and SK7_RS04110 | -
isoheptadecanoyl-1-acylglycerol-3-phosphate O-acyltransferase | 1-isoheptadecanoyl-sn-glycerol 3-phosphate (15-methyl-hexadecanoyl, iso-C17) + fa11coa, Iso-C17:0 CoA Isoheptadecanoyl-CoA → CoA + 1,2-diisoheptadecanoyl-sn-glycerol 3-phosphate (15-methyl-hexadecanoyl, iso-C17) | cytosol | 2.3.1.51 | SK7_RS11435 | -
isoheptadecanoyl-phosphatidate cytidylyltransferase | CTP + H+ + 1,2-diisoheptadecanoyl-sn-glycerol 3-phosphate (15-methyl-hexadecanoyl, iso-C17) → CDP-1,2-diisoheptadecanoylglycerol (15-methyl-hexadecanoyl, iso-C17) + Diphosphate | cytosol | 2.7.7.41 | SK7_RS08075 | -
isoheptadecanoyl-CDPdiacylglycerolsn-glycerol-3-phosphate 3-phosphatidyltransferase | CDP-1,2-diisoheptadecanoylglycerol (15-methyl-hexadecanoyl, iso-C17) + Glycerol 3-phosphate → CMP + H+ + Phosphatidylglycerophosphate (15-methyl-hexadecanoyl, iso-C17) | cytosol | 2.7.8.5 | SK7_RS05225 or SK7_RS15800 | -
isoheptadecanoyl-Phosphatidylglycerophosphate phosphohydrolase | H2O + Phosphatidylglycerophosphate (15-methyl-hexadecanoyl, iso-C17) → Phosphatidylglycerol (15-methyl-hexadecanoyl, iso-C17) + phosphate | cytosol | 3.1.3.27 | - | -
isoheptadecanoyl-CDPdiacylglycerol-serine O-phosphatidyltransferase | CDP-1,2-diisoheptadecanoylglycerol (15-methyl-hexadecanoyl, iso-C17) + L-serine → CMP + H+ + Phosphatidylserine (15-methyl-hexadecanoyl, iso-C17) | cytosol | 2.7.8.8 | - | -
isoheptadecanoyl-phosphatidylserine decarboxylase | H+ + Phosphatidylserine (15-methyl-hexadecanoyl, iso-C17) → CO2 + Phosphatidylethanolamine (15-methyl-hexadecanoyl, iso-C17) | cytosol | 4.1.1.65 | - | -
isoheptadecanoyl-phosphatidic acid phosphatase | H2O + 1,2-diisoheptadecanoyl-sn-glycerol 3-phosphate (15-methyl-hexadecanoyl, iso-C17) → 1,2-Diisoheptadecanoyl-sn-glycerol + phosphate | cytosol | 3.1.3.4 | - | -
isoheptadecanoyl-Diacylglycerol kinase | 1,2-Diisoheptadecanoyl-sn-glycerol + ATP → ADP + H+ + 1,2-diisoheptadecanoyl-sn-glycerol 3-phosphate (15-methyl-hexadecanoyl, iso-C17) | cytosol | 2.7.1.107 | SK7_RS12545 | -
glycerol-3-phosphate cytidylyltransferase | CTP + Glycerol 3-phosphate + H+ → CDPglycerol + Diphosphate | cytosol | 2.7.7.39 | - | -
Glycerol-3-Phosphate Dehydrogenase (NAD) | Glycerol 3-phosphate + NAD+ ⇌ Dihydroxyacetone phosphate + H+ + NADH | cytosol | 1.1.1.94 | SK7_RS10230 or SK7_RS12690 | -
glycerol-3-phosphate dehydrogenase (NADP) | Glycerol 3-phosphate + NADP+ → Dihydroxyacetone phosphate + H+ + NADPH | cytosol | 1.1.1.94 | SK7_RS10230 or SK7_RS12690 | -
glycerol 3 phosphate oxidase | Glycerol 3-phosphate + O2 → Dihydroxyacetone phosphate + Hydrogen peroxide | cytosol | 1.1.3.21 | SK7_RS05210 | -
Phosphatidylserine syntase (n-C18:0) | CDP-1,2-dioctadecanoylglycerol + L-serine → CMP + H+ + phosphatidylserine (dioctadecanoyl, n-C18:0) | cytosol | 2.7.8.8 | - | -
Phosphatidylserine decarboxylase (n-C18:0) | H+ + phosphatidylserine (dioctadecanoyl, n-C18:0) → CO2 + phosphatidylethanolamine (dioctadecanoyl, n-C18:0) | cytosol | 4.1.1.65 | - | -
apolipoprotein N acyl transferase | Acetyl-CoA + H2O + 2,3,4,5-Tetrahydrodipicolinate ⇌ N Acetyl L 2 amino 6 oxopimelate + CoA | cytosol | 2.3.1.- | 1157457.3.2342.peg | -
diacylglycerol kinase (n-C12:0) | 1,2-Diacyl-sn-glycerol (didodecanoyl, n-C12:0) + ATP → ADP + H+ + 1,2-didodecanoyl-sn-glycerol 3-phosphate | cytosol | 2.7.1.107 | SK7_RS12545 | -
diacylglycerol kinase (n-C14:0) | 1,2-Diacyl-sn-glycerol (ditetradecanoyl, n-C14:0) + ATP → ADP + H+ + 1,2-ditetradecanoyl-sn-glycerol 3-phosphate | cytosol | 2.7.1.107 | SK7_RS12545 | -
diacylglycerol kinase (n-C14:1) | 1,2-Diacyl-sn-glycerol (ditetradec-7-enoyl, n-C14:1) + ATP → ADP + H+ + 1,2-ditetradec-7-enoyl-sn-glycerol 3-phosphate | cytosol | 2.7.1.107 | SK7_RS12545 | -
diacylglycerol kinase (n-C16:0) | 1,2-Diacyl-sn-glycerol (dihexadecanoyl, n-C16:0) + ATP → ADP + H+ + 1,2-dihexadecanoyl-sn-glycerol 3-phosphate | cytosol | 2.7.1.107 | SK7_RS12545 | -
diacylglycerol kinase (n-C16:1) | 1,2-Diacyl-sn-glycerol (dihexadec-9-enoyl, n-C16:1) + ATP → ADP + H+ + 1,2-dihexadec-9-enoyl-sn-glycerol 3-phosphate | cytosol | 2.7.1.107 | SK7_RS12545 | -
diacylglycerol kinase (n-C18:0) | 1,2-Diacyl-sn-glycerol (dioctadecanoyl, n-C18:0) + ATP → ADP + H+ + 1,2-dioctadecanoyl-sn-glycerol 3-phosphate | cytosol | 2.7.1.107 | SK7_RS12545 | -
diacylglycerol kinase (n-C18:1) | 1,2-Diacyl-sn-glycerol (dioctadec-11-enoyl, n-C18:1) + ATP → ADP + H+ + 1,2-dioctadec-11-enoyl-sn-glycerol 3-phosphate | cytosol | 2.7.1.107 | SK7_RS12545 | -
Glycerophosphodiester Phosphodiesterase (Glycerophosphocholine) | sn-Glycero-3-phosphocholine + H2O → Choline + Glycerol 3-phosphate + H+ | cytosol | 3.1.4.2, 3.1.4.46 | SK7_RS11905 or SK7_RS15355 | -
Glycerophosphodiester phosphodiesterase (Glycerophosphoethanolamine) | sn-Glycero-3-phosphoethanolamine + H2O → Ethanolamine + Glycerol 3-phosphate + H+ | cytosol | 3.1.4.46 | SK7_RS15355 or SK7_RS11905 | -
Glycerophosphodiester phosphodiesterase (Glycerophosphoglycerol) | Glycerophosphoglycerol + H2O → Glycerol 3-phosphate + Glycerol + H+ | cytosol | 3.1.4.46 | SK7_RS15355 or SK7_RS11905 | -
anteisopentadecanoyl-Diacylglycerol kinase | 1,2-Dianteisopentadecanoyl-sn-glycerol + ATP → ADP + H+ + 1,2-dianteisopentadecanoyl-sn-glycerol 3-phosphate (12-methyl-tetradecanoyl, anteiso-C15) | cytosol | 2.7.1.107 | SK7_RS12545 | -
isohexadecanoyl-Diacylglycerol kinase | 1,2-Diisohexadecanoyl-sn-glycerol + ATP → ADP + H+ + 1,2-diisohexadecanoyl-sn-glycerol 3-phosphate (14-methyl-pentadecanoyl, iso-C16) | cytosol | 2.7.1.107 | SK7_RS12545 | -
isopentadecanoyl-Diacylglycerol kinase | 1,2-Diisopentadecanoyl-sn-glycerol + ATP → ADP + H+ + 1,2-diisopentadecanoyl-sn-glycerol 3-phosphate (13-methyl-tetradecanoyl, iso-C15) | cytosol | 2.7.1.107 | SK7_RS12545 | -
isotetradecanoyl-Diacylglycerol kinase | 1,2-Diisotetradecanoyl-sn-glycerol + ATP → ADP + H+ + 1,2-diisotetradecanoyl-sn-glycerol 3-phosphate (12-methyl-tridecanoyl, iso-C14) | cytosol | 2.7.1.107 | SK7_RS12545 | -

Subsystem: Glycerophospholipid metabolism